Glycine, serine and threonine metabolism - Pseudomonas paraeruginosa
KEGG pathway ppaa00260
Organism: Pseudomonas paraeruginosa (Prokaryotes > Bacteria > other Gammaproteobacteria > Pseudomonas)
Genes are placed on KEGG's reference pathway by orthology. The organism may not use every step.
Only part of this genome's gene assignments is listed here.
Class: Metabolism > Amino acid metabolism

Glycine cleavage system (module M00621, complete in this genome)
(1) Glycine + Lipoylprotein <=> [Protein]-S8-aminomethyldihydrolipoyllysine + CO2 (R03425, EC 1.4.4.2). Catalysed by glycine cleavage system P protein (glycine dehydrogenase): gcvP (B7D75_12960).
(2) [Protein]-S8-aminomethyldihydrolipoyllysine + Tetrahydrofolate <=> Dihydrolipoylprotein + 5,10-Methylenetetrahydrofolate + Ammonia (R04125, EC 2.1.2.10). Catalysed by glycine cleavage system T protein (aminomethyltransferase): gcvT (B7D75_12980), gcvT (B7D75_27040).
(3) Dihydrolipoylprotein => Lipoylprotein. Dihydrolipoylprotein + NAD+ <=> Lipoylprotein + NADH + H+ (R03815, EC 1.8.1.4). Catalysed by dihydrolipoyl dehydrogenase: lpdA (B7D75_13715), lpdA (B7D75_16945).
(4) From the substrate of step 2: Glycine + Tetrahydrofolate => Ammonia + 5,10-Methylenetetrahydrofolate. Glycine + Tetrahydrofolate + NAD+ <=> 5,10-Methylenetetrahydrofolate + Ammonia + CO2 + NADH + H+ (R01221, EC 1.4.1.27). Catalysed by glycine cleavage system P protein (glycine dehydrogenase): gcvP; dihydrolipoyl dehydrogenase: lpdA; glycine cleavage system T protein (aminomethyltransferase): gcvT.

Ectoine degradation, ectoine => aspartate (module M00919, complete in this genome)
(1) Ectoine => N(alpha)-Acetyl-L-2,4-diaminobutyrate. Ectoine + H2O <=> N(alpha)-Acetyl-L-2,4-diaminobutyrate (R09800, EC 3.5.4.44). Catalysed by ectoine hydrolase: doeA (B7D75_20030).
(2) N(alpha)-Acetyl-L-2,4-diaminobutyrate => L-2,4-Diaminobutanoate. N(alpha)-Acetyl-L-2,4-diaminobutyrate + H2O <=> L-2,4-Diaminobutanoate + Acetate (R09801, EC 3.5.1.125). Catalysed by N2-acetyl-L-2,4-diaminobutanoate deacetylase: doeB (B7D75_20035).
(3) L-2,4-Diaminobutanoate => L-Aspartate 4-semialdehyde. L-Glutamate + L-Aspartate 4-semialdehyde <=> 2-Oxoglutarate + L-2,4-Diaminobutanoate (R06977, EC 2.6.1.76). Catalysed by diaminobutyrate-2-oxoglutarate transaminase: B7D75_13170.
(4) L-Aspartate 4-semialdehyde => L-Aspartate. Reaction R09805.

Serine biosynthesis, glycerate-3P => serine (module M00020, partly present)
(1) 3-Phospho-D-glycerate <=> 3-Phosphonooxypyruvate. 3-Phospho-D-glycerate + NAD+ <=> 3-Phosphonooxypyruvate + NADH + H+ (R01513, EC 1.1.1.95). Catalysed by D-3-phosphoglycerate dehydrogenase / 2-oxoglutarate reductase: B7D75_01560.
(2) 3-Phosphonooxypyruvate <=> O-Phospho-L-serine. Reaction R04173.
(3) O-Phospho-L-serine => L-Serine. O-Phospho-L-serine + H2O <=> L-Serine + Orthophosphate (R00582, EC 3.1.3.3). Catalysed by phosphoserine phosphatase: serB (B7D75_25800); phosphoserine / homoserine phosphotransferase: thrH (B7D75_16270).

Further reactions
4-Phospho-L-aspartate => L-Aspartate 4-semialdehyde. L-Aspartate 4-semialdehyde + Orthophosphate + NADP+ <=> 4-Phospho-L-aspartate + NADPH + H+ (R02291, EC 1.2.1.11). Catalysed by aspartate-semialdehyde dehydrogenase: asd (B7D75_09465).
L-Homoserine => O-Phospho-L-homoserine. ATP + L-Homoserine <=> ADP + O-Phospho-L-homoserine (R01771, EC 2.7.1.39). Catalysed by phosphoserine / homoserine phosphotransferase: thrH.
Glycine <=> L-Serine. 5,10-Methylenetetrahydrofolate + Glycine + H2O <=> Tetrahydrofolate + L-Serine (R00945, EC 2.1.2.1). Catalysed by glycine hydroxymethyltransferase: glyA (B7D75_12970), glyA (B7D75_23720), glyA (B7D75_28090).
L-Serine => Pyruvate. L-Serine <=> Pyruvate + Ammonia (R00220, EC 4.3.1.19). Catalysed by threonine dehydratase: ilvA (B7D75_01625), ilvA (B7D75_18540).
L-Cystathionine <=> L-Cysteine. L-Cystathionine + H2O <=> L-Cysteine + Ammonia + 2-Oxobutanoate (R01001, EC 4.4.1.1). Catalysed by cystathionine gamma-lyase: B7D75_02010.
Choline => Betaine aldehyde. Choline + Acceptor <=> Betaine aldehyde + Reduced acceptor (R01025, EC 1.1.99.1). Catalysed by choline dehydrogenase: betA (B7D75_27860).
5-Hydroxyectoine <=> (2S,3S)-2-Acetamido-3-hydroxy-4-aminobutyrate. 5-Hydroxyectoine + H2O <=> (2S,3S)-2-Acetamido-3-hydroxy-4-aminobutyrate (R13638, EC 3.5.4.44). Catalysed by ectoine hydrolase: doeA.
(2S,3S)-2-Acetamido-3-hydroxy-4-aminobutyrate => 4-Amino-L-allothreonine. (2S,3S)-2-Acetamido-3-hydroxy-4-aminobutyrate + H2O <=> 4-Amino-L-allothreonine + Acetate (R13639, EC 3.5.1.125). Catalysed by N2-acetyl-L-2,4-diaminobutanoate deacetylase: doeB.
Aminoacetone => Methylglyoxal. Aminoacetone + H2O + Oxygen <=> Methylglyoxal + Ammonia + Hydrogen peroxide (R02529, EC 1.4.3.4). Catalysed by monoamine oxidase: B7D75_02115.
L-Threonine => 2-Oxobutanoate. L-Threonine <=> 2-Oxobutanoate + Ammonia (R00996, EC 4.3.1.19). Catalysed by threonine dehydratase: ilvA.
D-Serine <=> Pyruvate. D-Serine <=> Pyruvate + Ammonia (R00221, EC 4.3.1.18). Catalysed by D-serine dehydratase: dsdA (B7D75_08235).
L-Serine => Phosphatidylserine. CDP-diacylglycerol + L-Serine <=> CMP + Phosphatidylserine (R01800, EC 2.7.8.8). Catalysed by CDP-diacylglycerol---serine O-phosphatidyltransferase: pssA (B7D75_24335).
L-Serine => L-Tryptophan. L-Serine + Indoleglycerol phosphate <=> L-Tryptophan + D-Glyceraldehyde 3-phosphate + H2O (R02722, EC 4.2.1.20). Catalysed by tryptophan synthase alpha chain: B7D75_00185; tryptophan synthase beta chain: trpB (B7D75_00190).
D-Glycerate <=> Hydroxypyruvate. D-Glycerate + NAD+ <=> Hydroxypyruvate + NADH + H+ (R01388, EC 1.1.1.81). Catalysed by glyoxylate/hydroxypyruvate/2-ketogluconate reductase: B7D75_05260.
D-Glycerate <=> Hydroxypyruvate. D-Glycerate + NADP+ <=> Hydroxypyruvate + NADPH + H+ (R01392, EC 1.1.1.79, 1.1.1.81). Catalysed by glyoxylate/hydroxypyruvate/2-ketogluconate reductase: B7D75_05260.
2-Phospho-D-glycerate <=> 3-Phospho-D-glycerate (R01518, EC 5.4.2.12). Catalysed by 2,3-bisphosphoglycerate-independent phosphoglycerate mutase: B7D75_26590.

Modules complete in this genome
Glycine cleavage system (M00621)
Betaine degradation, bacteria, betaine => pyruvate (M00975)
Ectoine degradation, ectoine => aspartate (M00919)
